Pyrimidine catabolism in Staphylococcus epidermidis VCU071
Subsystem of AGORA2 Staphylococcus epidermidis VCU071, a genome-scale metabolic model of Staphylococcus epidermidis VCU071, version 2.01. It holds 13 reactions and 14 genes.

1. ATP:2-deoxy-5-hydroxymethylcytidine-5-diphosphate phosphotransferase
   2-Deoxy-5-hydroxymethylcytidine-5-diphosphate + ATP <-> 2-Deoxy-5-hydroxymethylcytidine-5-triphosphate + ADP  (cytosol)
   Genes: ndk [WP_001831235.1]

2. dCTP aminohydrolase (dUMP-forming)
   dCTP + 2 H2O -> dUMP + Ammonium + Diphosphate  (cytosol)
   Genes: SEVCU071_RS07530 or WP_002473664.1

3. Deoxycytidine Deaminase, EC 3.5.4.5
   Deoxycytidine + H2O + H+ -> Deoxyuridine + Ammonium  (cytosol)
   Genes: (WP_002473664.1 or SEVCU071_RS07530) or SEVCU071_RS02175

4. Dihydropyrimidinase (5, 6-Dihydrouracil), EC 3.5.2.2
   5,6-dihydrouracil + H2O -> N-carbamoyl-beta-alaninate + H+  (cytosol)
   Genes: SEVCU071_RS00425

5. DUTP Diphosphatase, EC 3.6.1.-, 3.6.1.23, 3.6.1.9
   dUTP + H2O -> dUMP + H+ + Diphosphate  (cytosol)
   Genes: SEVCU071_RS03885 or (SEVCU071_RS03355 or EQW00_RS10365 [WP_001832082.1])

6. 5, 6-Dihydrouracil:NAD+ Oxidoreductase, EC 1.3.1.1
   5,6-dihydrouracil + NAD+ -> H+ + NADH + uracil  (cytosol)
   Genes: WP_002473587.1 or SEVCU071_RS08490

7. Pyrimidine-Nucleoside Phosphorylase (Uracil), EC 2.4.2.2, 2.4.2.3
   phosphate + Uridine <-> alpha-D-Ribose 1-phosphate + uracil  (cytosol)
   Genes: SEVCU071_RS01465 or WP_002474616.1

8. pyrimidine nucleoside phosphorylase cytosine, EC 2.4.2.2
   cytosine + alpha-D-Ribose 1-phosphate <-> Cytidine + phosphate  (cytosol)
   Genes: SEVCU071_RS01465 or WP_002474616.1

9. Cytidine Deaminase, EC 3.5.4.5
   Cytidine + H2O + H+ -> Ammonium + Uridine  (cytosol)
   Genes: (WP_002473664.1 or SEVCU071_RS07530) or SEVCU071_RS02175

10. 5, 6-Dihydrothymine:NAD+ Oxidoreductase, EC 1.3.1.1
   H+ + NADH + Thymine -> 5,6-dihydrothymine + NAD+  (cytosol)
   Genes: SEVCU071_RS08490 or WP_002473587.1

11. Dihydropyrimidinase (Dihydrothymine), EC 3.5.2.2
   5,6-dihydrothymine + H2O -> 3-Ureidoisobutyrate + H+  (cytosol)
   Genes: SEVCU071_RS00425

12. ATP:Deoxycitidine 5-Phosphotransferase, EC 2.7.1.74
   ATP + Deoxycytidine -> ADP + dCMP + H+  (cytosol)
   Genes: WP_002467913.1

13. dCMP deaminase irreversible
   dCMP + H2O + H+ -> dUMP + Ammonium  (cytosol)
   Genes: SEVCU071_RS07435

Genes: ndk, WP_002473664.1, SEVCU071_RS07530, SEVCU071_RS02175, SEVCU071_RS07435, SEVCU071_RS00425, SEVCU071_RS03885, SEVCU071_RS03355, EQW00_RS10365, SEVCU071_RS01465, WP_002474616.1, WP_002473587.1, SEVCU071_RS08490, WP_002467913.1